Cysteine Metabolism in Bacillus subtilis subsp. subtilis str. 168
Subsystem of iBsu1147R (tibbdc/ECMpy), a genome-scale metabolic model of Bacillus subtilis subsp. subtilis str. 168. It holds 8 reactions and 10 genes.
The model file names no subsystems; reactions are grouped by the subsystem or pathway that their identifiers have in BiGG, VMH, KEGG or MetaCyc, so a group may be only a fragment of its pathway.

- Adenylyl sulfate + ATP → ADP + 3'-Phosphoadenylyl sulfate in the cytosol. Adenylylsulfate kinase (EC 2.7.1.25), encoded by yisZ [BSU10910] or cysC [BSU15600].
- 3'-Phosphoadenylyl sulfate + Reduced thioredoxin → Adenosine 3',5'-bisphosphate + Sulfite + Oxidized thioredoxin in the cytosol. Adenylyl-sulfate reductase [thioredoxin] (EC 1.8.4.10)|Phosphoadenylyl-sulfate reductase [thioredoxin] (EC 1.8.4.8), encoded by cysH [BSU15570] or yitB [BSU10930].
- H2O + Adenosine 3',5'-bisphosphate → AMP + H+ + Orthophosphate in the cytosol. 3',5'-bisphosphate nucleotidase (EC 3.1.3.7, 3.1.3.97), no gene assigned.
- 4 H+ + 3 NADPH + Sulfite → 3 H2O + Hydrogen sulfide + 3 NADP+ in the cytosol. Sulfite reductase [NADPH] hemoprotein beta-component (EC 1.8.1.2);Sulfite reductase [NADPH] flavoprotein alpha-component (EC 1.8.1.2)(BSU33440), encoded by cysI [BSU33430] and cysJ [BSU33440].
- O-Acetyl-L-serine + Hydrogen sulfide → Acetate + L-Cysteine + H+ in the cytosol. Cysteine synthase (EC 2.5.1.47), encoded by ytkP [BSU29970] or cysK [BSU00730].
- O-Acetyl-L-serine + Reduced thioredoxin + Thiosulfate ⇌ Acetate + L-Cysteine + Sulfite + Oxidized thioredoxin in the cytosol. Cysteine synthase (EC 2.5.1.47), encoded by cysK [BSU00730] or ytkP [BSU29970].
- L-Cysteine + H2O → Hydrogen sulfide + NH3 + Pyruvate in the cytosol. Cystathionine beta-lyase (EC 4.4.1.8) (EC 4.4.1.13), encoded by metC [BSU11880].
- Acetyl-CoA + L-Serine → O-Acetyl-L-serine + CoA in the cytosol. Serine acetyltransferase (EC 2.3.1.30), encoded by cysE [BSU00930].

Genes: yisZ, cysC, cysE, metC, cysI, cysJ, ytkP, cysK, cysH, yitB